L-lysine biosynthesis III in an organism or community that the file does not name
Subsystem of Generated from BioCyc Pathway/Genome Database (eriwitt/HelpColForPTools), a genome-scale metabolic model of an organism or community that the file does not name. It holds 6 reactions and 4 genes.

- meso-diaminopimelate + NADP+ + H2O <=> L-alpha-amino-epsilon-keto-pimelate + ammonium + NADPH + H+ in the CCO-CYTOSOL. meso-2,6-diaminoheptanedioate:NADP+ oxidoreductase (deaminating) (EC 1.4.1.16), encoded by Swol_0940.
- H+ + (S)-2,3,4,5-tetrahydrodipicolinate + H2O <=> L-alpha-amino-epsilon-keto-pimelate in the CCO-CYTOSOL. rxn03012 (EC 3.5.99.-), no gene assigned.
- pyruvate + L-aspartate-semialdehyde => (2S,4S)-4-hydroxy-2,3,4,5-tetrahydrodipicolinate + H2O + H+ in the CCO-CYTOSOL. L-Aspartate-4-semialdehyde hydro-lyase (adding pyruvate and (EC 4.3.3.7), encoded by Swol_1269.
- (2S,4S)-4-hydroxy-2,3,4,5-tetrahydrodipicolinate + NADPH + H+ => (S)-2,3,4,5-tetrahydrodipicolinate + NADP+ + H2O in the CCO-CYTOSOL. RXN-14014-DELTA1-PIPERIDEINE-2-6-DICARBOXYLATE/NADP/WATER//CPD-14443/NADPH/PROTON.72. (EC 1.17.1.8), encoded by Swol_1273.
- (2S,4S)-4-hydroxy-2,3,4,5-tetrahydrodipicolinate + NADH + H+ => (S)-2,3,4,5-tetrahydrodipicolinate + NAD+ + H2O in the CCO-CYTOSOL. RXN-14014-DELTA1-PIPERIDEINE-2-6-DICARBOXYLATE/NAD/WATER//CPD-14443/NADH/PROTON.70. (EC 1.17.1.8), encoded by Swol_1273.
- meso-diaminopimelate + H+ => L-lysine + CO2 in the CCO-CYTOSOL. meso-2,6-Diaminoheptanedioate carboxy-lyase (EC 4.1.1.20), encoded by Swol_1422.